AGORA2 Bifidobacterium animalis lactis BB 12: Lysine metabolism
Organism: Bifidobacterium animalis lactis BB 12
9 reactions and 9 genes.

reaction | equation | compartment | EC | gene rule | PMID
4-hydroxy-tetrahydrodipicolinate synthase | L-Aspartate 4-semialdehyde + Pyruvate ⇌ 4-hydroxy-tetrahydrodipicolinate + Water + proton | cytosol | - | 552531.3.199.peg | -
4-hydroxy-tetrahydrodipicolinate reductase | 4-hydroxy-tetrahydrodipicolinate + proton + Nicotinamide adenine dinucleotide - reduced ⇌ Water + Nicotinamide adenine dinucleotide + 2,3,4,5-Tetrahydrodipicolinate | cytosol | - | 552531.3.200.peg | -
tetrahydrodipicolinate succinylase | Water + Succinyl-CoA + 2,3,4,5-Tetrahydrodipicolinate → Coenzyme A + N-Succinyl-2-L-amino-6-oxoheptanedioate | cytosol | 2.3.1.117 | 552531.3.1032.peg | -
succinyldiaminopimelate transaminase | 2-Oxoglutarate + N-Succinyl-LL-2,6-diaminoheptanedioate ⇌ L-glutamate + N-Succinyl-2-L-amino-6-oxoheptanedioate | cytosol | 2.6.1.17 | 552531.3.860_10.peg | -
N-acetyl-L,L-diaminopimelate deacetylase | Water + N6-Acetyl-LL-2,6-diaminoheptanedioate ⇌ LL-2,6-Diaminoheptanedioate + Acetate | cytosol | 3.5.1.47 | 552531.3.136_17.peg | -
diaminopimelate epimerase | LL-2,6-Diaminoheptanedioate ⇌ meso-2,6-Diaminoheptanedioate | cytosol | 5.1.1.7 | 552531.5.peg.137 | -
dihydrodipicolinate synthase | L-Aspartate 4-semialdehyde + Pyruvate → 2,3-Dihydrodipicolinate + 2 Water + proton | cytosol | 4.3.3.7 | 552531.5.peg.204 | -
dihydrodipicolinate reductase (NADPH) | 2,3-Dihydrodipicolinate + proton + Nicotinamide adenine dinucleotide phosphate - reduced → Nicotinamide adenine dinucleotide phosphate + 2,3,4,5-Tetrahydrodipicolinate | cytosol | 1.3.1.26 | 552531.3.peg.200 | -
succinyl-diaminopimelate desuccinylase | Water + N-Succinyl-LL-2,6-diaminoheptanedioate → LL-2,6-Diaminoheptanedioate + Succinate | cytosol | 3.5.1.18 | 552531.3.791.peg | -